MetaCyc:mevalonate pathway I (eukaryotes and bacteria) in an organism or community that the file does not name
Subsystem of Model Exported from COBRA Toolbox (emilpaulitz/PCM), a genome-scale metabolic model of an organism or community that the file does not name. It holds 4 reactions and 2 genes.

reaction | equation | compartment | EC | gene rule | PMID
R01123_EXP_1: isopentenyl-diphosphate Delta3-Delta2-isomerase | [PR0101] Isopentenyl_diphosphate + 0.000255333 prot_G00752 → Dimethylallyl_diphosphate | chloroplast | 5.3.3.2 | ATTaz_0_3G11890 | -
R01123_REV_EXP_1: isopentenyl-diphosphate Delta3-Delta2-isomerase (reversible) | Dimethylallyl_diphosphate + 0.000255333 prot_G00752 → [PR0101] Isopentenyl_diphosphate | chloroplast | 5.3.3.2 | ATTaz_0_3G11890 | -
R01123_EXP_2: isopentenyl-diphosphate Delta3-Delta2-isomerase | [PR0101] Isopentenyl_diphosphate + 0.000259755 prot_G01384 → Dimethylallyl_diphosphate | chloroplast | 5.3.3.2 | ATTaz_0_5G24260 | -
R01123_REV_EXP_2: isopentenyl-diphosphate Delta3-Delta2-isomerase (reversible) | Dimethylallyl_diphosphate + 0.000259755 prot_G01384 → [PR0101] Isopentenyl_diphosphate | chloroplast | 5.3.3.2 | ATTaz_0_5G24260 | -